De Novo Triacylglycerol Biosynthesis TG(18:0/22:5(7Z,10Z,13Z,16Z,19Z)/18:4(6Z,9Z,12Z,15Z)) (PW170485)

Organism: Rattus norvegicus
Category: Metabolic
Propagated by homology from PW019709

Summary
A triglyceride (TG, triacylglycerol, TAG, or triacylglyceride) is an ester derived from glycerol and three fatty acids. Triglycerides are the main constituents of body fat in humans and other animals, as well as vegetable fat. They are also present in the blood to enable the bidirectional transference of adipose fat and blood glucose from the liver, and are a major component of human skin oils. (Wikipedia) De novo biosynthesis of triglycerides is also known as the phosphatidic acid pathway, and it is mainly associated with the liver and adipose tissue. All membrane-localized enzymes are coloured dark green in the image. First, dihydroxyacetone phosphate (or glycerone phosphate) from glycolysis is used by the cytosolic enzyme glycerol-3-phosphate dehydrogenase [NAD(+)] to synthesize sn-glycerol 3-phosphate. Second, the mitochondrial outer membrane enzyme glycerol-3-phosphate acyltransferase esterifies an acyl-group to the sn-1 position of sn-glycerol 3-phosphate to form 1-acyl-sn-glycerol 3-phosphate (lysophosphatidic acid or LPA). The next three steps are localized to the endoplasmic reticulum membrane. The enzyme 1-acyl-sn-glycerol-3-phosphate acyltransferase converts LPA into phosphatidic acid (1,2-diacyl-sn-glycerol 3-phosphate) by esterifying an acyl-group to the sn-2 position of the glycerol backbone. Next, magnesium-dependent phosphatidate phosphatase catalyzes the conversion of phosphatidic acid into diacylglycerol. Last, the enzyme diacylglycerol O-acyltransferase synthesizes triacylglycerol from diacylglycerol and a fatty acyl-CoA.

Proteins
Glycerol-3-phosphate dehydrogenase [NAD(+)], cytoplasmic (Gpd1, Q5I0F4)

Metabolites
Clupanodonoyl-CoA; Coenzyme A; DG(18:0/22:5(7Z,10Z,13Z,16Z,19Z)/0:0); Dihydroxyacetone phosphate; Glycerol 3-phosphate; Hydrogen Ion; LysoPA(18:0/0:0); NAD; NADH; PA(18:0/22:5(7Z,10Z,13Z,16Z,19Z)); Phosphate; Stearidonoyl-CoA; Stearoyl-CoA; TG(18:0/22:5(7Z,10Z,13Z,16Z,19Z)/18:4(6Z,9Z,12Z,15Z)); Water

Reactions among these elements
1. Dihydroxyacetone phosphate + NADH => Glycerol 3-phosphate + NAD; catalysed by Glycerol-3-phosphate dehydrogenase [NAD(+)], cytoplasmic
2. Stearoyl-CoA + Glycerol 3-phosphate => Coenzyme A + LysoPA(18:0/0:0); catalysed by Glycerol-3-phosphate acyltransferase (Gpat2), glycerol-3-phosphate acyltransferase
3. LysoPA(18:0/0:0) + Clupanodonoyl-CoA => Coenzyme A + PA(18:0/22:5(7Z,10Z,13Z,16Z,19Z)); catalysed by 1-Acyl-sn-glycerol-3-phosphate acyltransferase
4. PA(18:0/22:5(7Z,10Z,13Z,16Z,19Z)) + Water => DG(18:0/22:5(7Z,10Z,13Z,16Z,19Z)/0:0) + Phosphate; catalysed by Phosphatidate phosphatase
5. DG(18:0/22:5(7Z,10Z,13Z,16Z,19Z)/0:0) + Stearidonoyl-CoA => TG(18:0/22:5(7Z,10Z,13Z,16Z,19Z)/18:4(6Z,9Z,12Z,15Z)) + Coenzyme A; catalysed by Diacylglycerol O-acyltransferase